# Methane metabolism - Rhodococcus sp. 21391
KEGG pathway rhzq00680
Organism: Rhodococcus sp. 21391 (Prokaryotes > Bacteria > Actinomycetota > Rhodococcus)
Projected from a reference pathway through KEGG orthologs, so not all of it need apply to this organism.
Only part of this genome's gene assignments is listed here.
Class: Metabolism > Energy metabolism

Methane is metabolized principally by methanotrophs and methanogens in the global carbon cycle. Methanotrophs consume methane as the only source of carbon, while methanogens produce methane as a metabolic byproduct. Methylotrophs, which are microorganisms that can obtain energy for growth by oxidizing one-carbon compounds, such as methanol and methane, are situated between methanotrophs and methanogens. Methanogens can obtain energy for growth by converting a limited number of substrates to methane under anaerobic conditions. Three types of methanogenic pathways are known: CO2 to methane, methanol to methane, and acetate to methane. Methanogens use 2-mercaptoethanesulfonate (CoM; coenzyme M) as the terminal methyl carrier in methanogenesis and have four enzymes for CoM biosynthesis. Coenzyme B-Coenzyme M heterodisulfide reductase (Hdr), requiring for the final reaction steps of methanogenic pathway, is divided into two types: cytoplasmic HdrABC in most methanogens and membrane-bound HdrED in Methanosarcina species. In methanotrophs and methyltrophs methane is oxidized to form formaldehyde, which is at the diverging point for further oxidation to CO2 for energy source and assimilation for biosynthesis. There are three pathways that convert formaldehyde to C2 or C3 compounds: serine pathway, ribulose monophosphate pathway, and xylulose monophosphate pathway. The first two pathways are found in prokaryotes and the third is found in yeast. As a special case of methylotrophs, various amines can be used as carbon sources in trimethylamine metabolism.

F420 biosynthesis, archaea (module M00378, partly present):
Step 1: 5-Amino-6-(1-D-ribitylamino)uracil => 5-Amino-5-(4-hydroxybenzyl)-6-(D-ribitylimino)-5,6-dihydrouracil. 5-Amino-6-(1-D-ribitylamino)uracil + L-Tyrosine + S-Adenosyl-L-methionine <=> 5-Amino-5-(4-hydroxybenzyl)-6-(D-ribitylimino)-5,6-dihydrouracil + Iminoglycine + L-Methionine + 5'-Deoxyadenosine (R12161, EC 2.5.1.147). Catalysed by FO synthase: cofH (GO592_34130).
Step 2: 5-Amino-5-(4-hydroxybenzyl)-6-(D-ribitylimino)-5,6-dihydrouracil => 7,8-Didemethyl-8-hydroxy-5-deazariboflavin. 5-Amino-5-(4-hydroxybenzyl)-6-(D-ribitylimino)-5,6-dihydrouracil + S-Adenosyl-L-methionine <=> 7,8-Didemethyl-8-hydroxy-5-deazariboflavin + Ammonia + L-Methionine + 5'-Deoxyadenosine (R12162, EC 4.3.1.32). Catalysed by FO synthase: cofH.
Step 3: New starting compound: (2S)-2-Phospholactate => (2S)-Lactyl-2-diphospho-5'-guanosine. (2S)-2-Phospholactate + GTP <=> (2S)-Lactyl-2-diphospho-5'-guanosine + Diphosphate (R09397, EC 2.7.7.68). Catalysed by 2-phospho-L-lactate/phosphoenolpyruvate guanylyltransferase: cofC (GO592_11325), cofC (GO592_16980), cofC (GO592_34140).
Step 4: (2S)-Lactyl-2-diphospho-5'-guanosine + 7,8-Didemethyl-8-hydroxy-5-deazariboflavin => Coenzyme F420-0. 7,8-Didemethyl-8-hydroxy-5-deazariboflavin + (2S)-Lactyl-2-diphospho-5'-guanosine <=> Coenzyme F420-0 + GMP (R09398, EC 2.7.8.28). Catalysed by LPPG:FO 2-phospho-L-lactate transferase: GO592_11335, GO592_18015.
Step 5: Coenzyme F420-0 => Coenzyme F420-1. Reaction R09399.
Step 6: Coenzyme F420-1 => Coenzyme F420. Reaction R09400.

Serine biosynthesis, glycerate-3P => serine (module M00020, partly present):
Step 1: 3-Phospho-D-glycerate => 3-Phosphonooxypyruvate. 3-Phospho-D-glycerate + NAD+ <=> 3-Phosphonooxypyruvate + NADH + H+ (R01513, EC 1.1.1.95). Catalysed by D-3-phosphoglycerate dehydrogenase / 2-oxoglutarate reductase: GO592_17055.
Step 2: 3-Phosphonooxypyruvate => O-Phospho-L-serine. Reaction R04173.
Step 3: O-Phospho-L-serine => L-Serine. O-Phospho-L-serine + H2O <=> L-Serine + Orthophosphate (R00582, EC 3.1.3.3). Catalysed by phosphoserine phosphatase: GO592_34120.

Further reactions:
- Glycine => L-Serine. 5,10-Methylenetetrahydrofolate + Glycine + H2O <=> Tetrahydrofolate + L-Serine (R00945, EC 2.1.2.1). Catalysed by glycine hydroxymethyltransferase: GO592_00360, GO592_20470.
- 2-Phospho-D-glycerate <=> Phosphoenolpyruvate. 2-Phospho-D-glycerate <=> Phosphoenolpyruvate + H2O (R00658, EC 4.2.1.11). Catalysed by enolase 1/2/3: eno (GO592_20900).
- Phosphoenolpyruvate => Oxaloacetate. Orthophosphate + Oxaloacetate <=> H2O + Phosphoenolpyruvate + CO2 (R00345, EC 4.1.1.31). Catalysed by phosphoenolpyruvate carboxylase: ppc (GO592_14090).
- Acetyl phosphate <=> Acetyl-CoA. Acetyl-CoA + Orthophosphate <=> CoA + Acetyl phosphate (R00230, EC 2.3.1.8). Catalysed by phosphate acetyltransferase: pta (GO592_03585).
- Acetate <=> Acetyl-CoA. ATP + Acetate + CoA <=> AMP + Diphosphate + Acetyl-CoA (R00235, EC 6.2.1.1). Catalysed by acetyl-CoA synthetase: acs (GO592_28005), GO592_42180.
- Glycerone phosphate <=> D-Fructose 1,6-bisphosphate. D-Fructose 1,6-bisphosphate <=> Glycerone phosphate + D-Glyceraldehyde 3-phosphate (R01068, EC 4.1.2.13). Catalysed by fructose-bisphosphate aldolase, class II: fbaA (GO592_22065).
- D-Fructose 1,6-bisphosphate => D-Fructose 6-phosphate. D-Fructose 1,6-bisphosphate + H2O <=> D-Fructose 6-phosphate + Orthophosphate (R00762, EC 3.1.3.11). Catalysed by fructose-1,6-bisphosphatase II: glpX (GO592_20440), glpX (GO592_34055), glpX (GO592_43800).
- L-Serine => 5,10-Methylenetetrahydromethanopterin. L-Serine + 5,6,7,8-Tetrahydromethanopterin <=> 5,10-Methylenetetrahydromethanopterin + Glycine + H2O (R09099, EC 2.1.2.1). Catalysed by glycine hydroxymethyltransferase: GO592_00360, GO592_20470.
- Phosphoenolpyruvate => Enolpyruvoyl-2-diphospho-5'-guanosine. Phosphoenolpyruvate + GTP <=> Enolpyruvoyl-2-diphospho-5'-guanosine + Diphosphate (R12646, EC 2.7.7.105). Catalysed by 2-phospho-L-lactate/phosphoenolpyruvate guanylyltransferase: cofC.
- Enolpyruvoyl-2-diphospho-5'-guanosine + 7,8-Didemethyl-8-hydroxy-5-deazariboflavin => Dehydro coenzyme F420-0. Enolpyruvoyl-2-diphospho-5'-guanosine + 7,8-Didemethyl-8-hydroxy-5-deazariboflavin <=> GMP + Dehydro coenzyme F420-0 (R12648, EC 2.7.8.28). Catalysed by LPPG:FO 2-phospho-L-lactate transferase: GO592_11335, GO592_18015.
